2702.92 (emmamglass/Gardnerella_Pangenome): Carbon fixation in photosynthetic organisms
Organism: Gardnerella vaginalis
3 reactions and 4 genes.
The model file names no subsystems; reactions are grouped by the subsystem or pathway that their identifiers have in BiGG, VMH, KEGG or MetaCyc, so a group may be only a fragment of its pathway.
The model names genes by KEGG entries, such as apv:Apar_0129. These are probably homologs, not this organism's own genes.

1. Transketolase, Putative, EC 2.2.1.1
   D-fructose-6-phosphate + Glyceraldehyde3-phosphate ⇌ D-Erythrose4-phosphate + D-Xylulose5-phosphate  (cytosol)
   Genes: apv:Apar_0129 or gvg:HMPREF0421_20791

2. Sedoheptulose 1,7-Bisphosphate D-Glyceraldehyde-3-Phosphate-Lyase, EC 4.1.2.-, 4.1.2.13
   Glycerone-phosphate + D-Erythrose4-phosphate ⇌ Sedoheptulose 1,7-bisphosphate  (cytosol)
   Genes: gvg:HMPREF0421_20056

3. D-fructose-6-phosphate D-erythrose-4-phosphate-lyase (adding phosphate, acetyl-phosphate-forming), EC 4.1.2.22
   6-O-phosphonato-beta-D-fructofuranose + Phosphate → H2O + Acetylphosphate + D-Erythrose4-phosphate  (cytosol)
   Genes: gvg:HMPREF0421_20576

Genes: apv:Apar_0129, gvg:HMPREF0421_20791, gvg:HMPREF0421_20056, gvg:HMPREF0421_20576